# Metabolic pathways - Sphingomonas qomolangmaensis (part 6 of 7)
KEGG pathway sqo01100
Organism: Sphingomonas qomolangmaensis (Prokaryotes > Bacteria > Alphaproteobacteria > Sphingomonas)
The steps and any description are KEGG's general ones. This genome's genes are matched to them by orthology.

## Further reactions
Guanosine 3',5'-bis(diphosphate) <=> GDP. Guanosine 3',5'-bis(diphosphate) + H2O <=> GDP + Diphosphate (R00336, EC 3.1.7.2). Catalysed by GTP diphosphokinase / guanosine-3',5'-bis(diphosphate) 3'-diphosphatase: NMP03_11205.
GDP <=> GTP. GTP + Pyruvate <=> GDP + Phosphoenolpyruvate (R00430, EC 2.7.1.40). Catalysed by pyruvate kinase: pyk.
Xanthosine 5'-phosphate <=> Xanthosine. Xanthosine 5'-phosphate + H2O <=> Xanthosine + Orthophosphate (R02719, EC 3.1.3.5). Catalysed by 5'/3'-nucleotidase: surE.
dGTP <=> dGMP. dGTP + H2O <=> dGMP + Diphosphate (R01855, EC 3.6.1.-). Catalysed by XTP/dITP diphosphohydrolase: rdgB (NMP03_10610).
dGTP <=> Deoxyguanosine. dGTP + H2O <=> Deoxyguanosine + Triphosphate (R01856, EC 3.1.5.1). Catalysed by dGTPase: NMP03_00715.
Deoxyguanosine <=> dGMP. dGMP + H2O <=> Deoxyguanosine + Orthophosphate (R01968, EC 3.1.3.5). Catalysed by 5'/3'-nucleotidase: surE.
Dihydrofolate <=> Folate. Dihydrofolate + NAD+ <=> Folate + NADH + H+ (R02235, EC 1.5.1.3). Catalysed by dihydrofolate reductase: NMP03_09860.
Folate <=> Tetrahydrofolate. Tetrahydrofolate + 2 NAD+ <=> Folate + 2 NADH + 2 H+ (R00937, EC 1.5.1.3). Catalysed by dihydrofolate reductase: NMP03_09860.
Folinic acid <=> 5,10-Methenyltetrahydrofolate. ATP + Folinic acid + H+ <=> ADP + Orthophosphate + 5,10-Methenyltetrahydrofolate (R02301, EC 6.3.3.2). Catalysed by 5-formyltetrahydrofolate cyclo-ligase: NMP03_03350.
Tetrahydrofolate <=> 10-Formyltetrahydrofolate. L-Methionyl-tRNA + 10-Formyltetrahydrofolate <=> Tetrahydrofolate + N-Formylmethionyl-tRNA (R03940, EC 2.1.2.9). Catalysed by methionyl-tRNA formyltransferase: fmt (NMP03_04630).
Tetrahydrofolate <=> 5,10-Methenyltetrahydrofolate. 5'-Phosphoribosylglycinamide + 5,10-Methenyltetrahydrofolate + H2O <=> 5'-Phosphoribosyl-N-formylglycinamide + Tetrahydrofolate (R04326, EC 2.1.2.2). Catalysed by phosphoribosylglycinamide formyltransferase 1: purN.
Folate <=> Tetrahydrofolate. Tetrahydrofolate + 2 NADP+ <=> Folate + 2 NADPH + 2 H+ (R00940, EC 1.5.1.3). Catalysed by dihydrofolate reductase: NMP03_09860.
Dihydrofolate <=> Folate. Dihydrofolate + NADP+ <=> Folate + NADPH + H+ (R02236, EC 1.5.1.3). Catalysed by dihydrofolate reductase: NMP03_09860.
Thiosulfate <=> Sulfite. Thiosulfate + Cyanide ion <=> Sulfite + Thiocyanate (R01931, EC 2.8.1.1). Catalysed by thiosulfate/3-mercaptopyruvate sulfurtransferase: sseA.
AMP <=> Adenine. AMP + H2O <=> Adenine + D-Ribose 5-phosphate (R00182, EC 3.2.2.4). Catalysed by AMP nucleosidase: NMP03_05210.
Adenosine <=> Adenine. Adenosine + Orthophosphate <=> Adenine + alpha-D-Ribose 1-phosphate (R01561, EC 2.4.2.1). Catalysed by purine-nucleoside/S-methyl-5'-thioadenosine phosphorylase / adenosine deaminase: pgeF.
AMP <=> Adenine. AMP + Diphosphate <=> Adenine + 5-Phospho-alpha-D-ribose 1-diphosphate (R00190, EC 2.4.2.7). Catalysed by adenine phosphoribosyltransferase: NMP03_00225.
ATP <=> AMP. ATP + H2O <=> AMP + Diphosphate (R00087, EC 3.6.1.9). Catalysed by nucleoside triphosphate diphosphatase: mazG.
dATP <=> dADP. dATP + Pyruvate <=> dADP + Phosphoenolpyruvate (R01138, EC 2.7.1.40). Catalysed by pyruvate kinase: pyk.
dADP <=> dAMP. ATP + dAMP <=> ADP + dADP (R01547, EC 2.7.4.3). Catalysed by adenylate kinase: NMP03_01415.
dAMP <=> Deoxyadenosine. dAMP + H2O <=> Deoxyadenosine + Orthophosphate (R02088, EC 3.1.3.5). Catalysed by 5'/3'-nucleotidase: surE.
Methanesulfonic acid <=> Sulfite. Methanesulfonic acid + Reduced FMN + Oxygen <=> FMN + Sulfite + H2O + Formaldehyde (R10206, EC 1.14.14.34, 1.14.14.5). Catalysed by FMN reductase: NMP03_13840.
L-Methionine <=> L-Methionine S-oxide. L-Methionine + Thioredoxin disulfide + H2O <=> L-Methionine S-oxide + Thioredoxin (R02025, EC 1.8.4.14). Catalysed by L-methionine (R)-S-oxide reductase: NMP03_00285.
Cob(I)yrinate a,c diamide <=> Adenosyl cobyrinate a,c diamide. Cob(I)yrinate a,c diamide + ATP <=> Adenosyl cobyrinate a,c diamide + Triphosphate (R05220, EC 2.5.1.17). Catalysed by cob(I)alamin adenosyltransferase: NMP03_10190; cob(I)alamin adenosyltransferase: cobO.
Phytyl diphosphate <=> Geranylgeranyl diphosphate. Geranylgeranyl diphosphate + 3 H+ + 3 NADPH <=> Phytyl diphosphate + 3 NADP+ (R02063, EC 1.3.1.83). Catalysed by geranylgeranyl diphosphate/geranylgeranyl-bacteriochlorophyllide a reductase: NMP03_02265.
1-(5'-Phosphoribosyl)-5-amino-4-imidazolecarboxamide <=> 5-Amino-4-imidazolecarboxyamide. 1-(5'-Phosphoribosyl)-5-amino-4-imidazolecarboxamide + Diphosphate <=> 5-Amino-4-imidazolecarboxyamide + 5-Phospho-alpha-D-ribose 1-diphosphate (R04378, EC 2.4.2.7). Catalysed by adenine phosphoribosyltransferase: NMP03_00225.
all-trans-Neurosporene <=> Chloroxanthin. all-trans-Neurosporene + H2O <=> Chloroxanthin (R07532, EC 4.2.1.131). Catalysed by carotenoid 1,2-hydratase: NMP03_02100.
Chloroxanthin <=> 3,4-Dihydrospheroidene. Chloroxanthin + S-Adenosyl-L-methionine <=> 3,4-Dihydrospheroidene + S-Adenosyl-L-homocysteine (R07533, EC 2.1.1.210). Catalysed by demethylspheroidene O-methyltransferase: NMP03_02110.
Chloroxanthin <=> Demethylspheroidene (R07534, EC 1.3.99.27). Catalysed by 1-hydroxycarotenoid 3,4-desaturase: crtI.
Demethylspheroidene <=> Spheroidene. Demethylspheroidene + S-Adenosyl-L-methionine <=> Spheroidene + S-Adenosyl-L-homocysteine (R07535, EC 2.1.1.210). Catalysed by demethylspheroidene O-methyltransferase: NMP03_02110.
Spheroidene <=> Hydroxyspheroidene. Spheroidene + H2O <=> Hydroxyspheroidene (R07536, EC 4.2.1.131). Catalysed by carotenoid 1,2-hydratase: NMP03_02100.
Spheroidenone <=> Hydroxyspheroidenone. Spheroidenone + H2O <=> Hydroxyspheroidenone (R07539, EC 4.2.1.131). Catalysed by carotenoid 1,2-hydratase: NMP03_02100.
Dimethylallyl diphosphate <=> tRNA containing 6-isopentenyladenosine. Dimethylallyl diphosphate + tRNA adenine <=> Diphosphate + tRNA containing 6-isopentenyladenosine (R01122, EC 2.5.1.75). Catalysed by tRNA dimethylallyltransferase: miaA (NMP03_06030).
3-Methyl-2-oxobutanoic acid <=> L-Valine. L-Valine + H2O + NAD+ <=> 3-Methyl-2-oxobutanoic acid + Ammonia + NADH + H+ (R01434, EC 1.4.1.9). Catalysed by leucine dehydrogenase: NMP03_03030.
3-Methyl-2-oxobutanoic acid <=> [Dihydrolipoyllysine-residue (2-methylpropanoyl)transferase] S-(2-methylpropanoyl)dihydrolipoyllysine. 3-Methyl-2-oxobutanoic acid + Enzyme N6-(lipoyl)lysine <=> [Dihydrolipoyllysine-residue (2-methylpropanoyl)transferase] S-(2-methylpropanoyl)dihydrolipoyllysine + CO2 (R01701, EC 1.2.4.4). Catalysed by 2-oxoisovalerate dehydrogenase E1 component subunit alpha: NMP03_11510; 2-oxoisovalerate dehydrogenase E1 component subunit beta: NMP03_11505.
2-Oxobutanoate <=> 2-(alpha-Hydroxypropyl)thiamine diphosphate. 2-Oxobutanoate + Thiamin diphosphate <=> 2-(alpha-Hydroxypropyl)thiamine diphosphate + CO2 (R10996, EC 1.2.4.4). Catalysed by 2-oxoisovalerate dehydrogenase E1 component subunit alpha: NMP03_11510; 2-oxoisovalerate dehydrogenase E1 component subunit beta: NMP03_11505.
2-(alpha-Hydroxypropyl)thiamine diphosphate <=> Enzyme N6-(S-propyldihydrolipoyl)lysine. 2-(alpha-Hydroxypropyl)thiamine diphosphate + Enzyme N6-(lipoyl)lysine <=> Enzyme N6-(S-propyldihydrolipoyl)lysine + Thiamin diphosphate (R10997, EC 1.2.4.4). Catalysed by 2-oxoisovalerate dehydrogenase E1 component subunit alpha: NMP03_11510; 2-oxoisovalerate dehydrogenase E1 component subunit beta: NMP03_11505.
(S)-3-Methyl-2-oxopentanoic acid <=> L-Isoleucine. L-Isoleucine + NAD+ + H2O <=> (S)-3-Methyl-2-oxopentanoic acid + Ammonia + NADH + H+ (R02196, EC 1.4.1.9). Catalysed by leucine dehydrogenase: NMP03_03030.
(S)-3-Methyl-2-oxopentanoic acid <=> [Dihydrolipoyllysine-residue (2-methylpropanoyl)transferase] S-(2-methylbutanoyl)dihydrolipoyllysine. (S)-3-Methyl-2-oxopentanoic acid + Enzyme N6-(lipoyl)lysine <=> [Dihydrolipoyllysine-residue (2-methylpropanoyl)transferase] S-(2-methylbutanoyl)dihydrolipoyllysine + CO2 (R04225, EC 1.2.4.4). Catalysed by 2-oxoisovalerate dehydrogenase E1 component subunit alpha: NMP03_11510; 2-oxoisovalerate dehydrogenase E1 component subunit beta: NMP03_11505.
(S)-2-Methylbutanoyl-CoA <=> [Dihydrolipoyllysine-residue (2-methylpropanoyl)transferase] S-(2-methylbutanoyl)dihydrolipoyllysine. (S)-2-Methylbutanoyl-CoA + Enzyme N6-(dihydrolipoyl)lysine <=> CoA + [Dihydrolipoyllysine-residue (2-methylpropanoyl)transferase] S-(2-methylbutanoyl)dihydrolipoyllysine (R03174, EC 2.3.1.168). Catalysed by 2-oxoisovalerate dehydrogenase E2 component (dihydrolipoyl transacylase): NMP03_11500.
alpha-D-Glucose <=> D-Fructose (R00878, EC 5.3.1.5). Catalysed by xylose isomerase: xylA (NMP03_02865).
D-Fructose <=> D-Fructose 6-phosphate. ATP + D-Fructose <=> ADP + D-Fructose 6-phosphate (R00760, EC 2.7.1.4). Catalysed by fructokinase: NMP03_04775.
D-Fructose 1-phosphate <=> Glycerone phosphate. D-Fructose 1-phosphate <=> Glycerone phosphate + D-Glyceraldehyde (R02568, EC 4.1.2.13). Catalysed by fructose-bisphosphate aldolase, class I: NMP03_03390.
D-Mannose <=> D-Mannose 6-phosphate. Protein N(pi)-phospho-L-histidine + D-Mannose <=> Protein histidine + D-Mannose 6-phosphate (R02630, EC 2.7.1.191). Catalysed by mannose PTS system EIIA component: NMP03_04600.
alpha-D-Glucose <=> beta-D-Glucose (R01602, EC 5.1.3.3). Catalysed by aldose 1-epimerase: NMP03_02885, NMP03_07370, NMP03_14390.
CTP <=> CMP. CTP + H2O <=> CMP + Diphosphate (R00515, EC 3.6.1.9, 3.6.1.-). Catalysed by nucleoside triphosphate diphosphatase: mazG; nucleoside triphosphate pyrophosphatase: NMP03_10990, NMP03_12145.
CMP <=> Cytidine. CMP + H2O <=> Cytidine + Orthophosphate (R00511, EC 3.1.3.5). Catalysed by 5'/3'-nucleotidase: surE.
Cytidine <=> Uridine. Cytidine + H2O <=> Uridine + Ammonia (R01878, EC 3.5.4.5). Catalysed by cytidine deaminase: NMP03_00490.
CDP <=> CMP. ATP + CMP <=> ADP + CDP (R00512, EC 2.7.4.25). Catalysed by CMP/dCMP kinase: cmk (NMP03_06550).
dCTP <=> dUTP. dCTP + H2O <=> dUTP + Ammonia (R02325, EC 3.5.4.13). Catalysed by dCTP deaminase: dcd (NMP03_00475).
dUDP <=> dUMP. ATP + dUMP <=> ADP + dUDP (R02098, EC 2.7.4.9). Catalysed by dTMP kinase: tmk.
L-Serine <=> D-Serine (R00589, EC 5.1.1.10). Catalysed by amino-acid racemase: NMP03_06865.
L-Serine <=> 5,10-Methylenetetrahydromethanopterin. L-Serine + 5,6,7,8-Tetrahydromethanopterin <=> 5,10-Methylenetetrahydromethanopterin + Glycine + H2O (R09099, EC 2.1.2.1). Catalysed by glycine hydroxymethyltransferase: NMP03_13270.
N-Acetyl-D-glucosamine <=> N-Acetyl-alpha-D-glucosamine 1-phosphate. N-Acetyl-D-glucosamine + ATP <=> N-Acetyl-alpha-D-glucosamine 1-phosphate + ADP (R08968, EC 2.7.1.162, 2.7.1.-). Catalysed by N-acetylmuramate 1-kinase: NMP03_05175.
Chitobiose <=> N-Acetyl-D-glucosamine. Chitobiose + H2O <=> 2 N-Acetyl-D-glucosamine (R00022, EC 3.2.1.52). Catalysed by beta-N-acetylhexosaminidase: NMP03_08015.
Uroporphyrinogen I <=> Coproporphyrinogen I. Uroporphyrinogen I <=> Coproporphyrinogen I + 4 CO2 (R04972, EC 4.1.1.37). Catalysed by uroporphyrinogen decarboxylase: hemE.
Protoporphyrin <=> Magnesium protoporphyrin. ATP + Protoporphyrin + Magnesium cation + H2O <=> ADP + Orthophosphate + Magnesium protoporphyrin + 2 H+ (R03877, EC 6.6.1.1). Catalysed by magnesium chelatase subunit H: NMP03_02225; magnesium chelatase subunit D: NMP03_02085; magnesium chelatase subunit I: NMP03_02080.
Magnesium protoporphyrin <=> Magnesium protoporphyrin monomethyl ester. S-Adenosyl-L-methionine + Magnesium protoporphyrin <=> S-Adenosyl-L-homocysteine + Magnesium protoporphyrin monomethyl ester (R04237, EC 2.1.1.11). Catalysed by magnesium-protoporphyrin O-methyltransferase: bchM (NMP03_02215).
Links NADPH + Magnesium protoporphyrin monomethyl ester and NADP+ + Divinylprotochlorophyllide. Magnesium protoporphyrin monomethyl ester + 3 NADPH + 3 H+ + 3 Oxygen <=> Divinylprotochlorophyllide + 3 NADP+ + 5 H2O (R10068, EC 1.14.13.81). Catalysed by magnesium-protoporphyrin IX monomethyl ester (oxidative) cyclase: acsF (NMP03_02185).
Chlorophyllide <=> Chlorophyll a. Chlorophyllide + Phytyl diphosphate <=> Chlorophyll a + Diphosphate (R06284, EC 2.5.1.62). Catalysed by chlorophyll/bacteriochlorophyll a synthase: chlG (NMP03_02255).
Protochlorophyllide <=> Chlorophyllide. Chlorophyllide + Oxidized ferredoxin + 2 ADP + 2 Orthophosphate <=> Protochlorophyllide + Reduced ferredoxin + 2 ATP + 2 H2O (R06282, EC 1.3.7.7). Catalysed by light-independent protochlorophyllide reductase subunit L: bchL (NMP03_02220); light-independent protochlorophyllide reductase subunit N: NMP03_02235; light-independent protochlorophyllide reductase subunit B: bchB (NMP03_02230).
Divinylprotochlorophyllide <=> Protochlorophyllide. Divinylprotochlorophyllide + NADPH + H+ <=> Protochlorophyllide + NADP+ (R06896, EC 1.3.1.75). Catalysed by divinyl chlorophyllide a 8-vinyl-reductase: NMP03_07000.
Heme <=> Heme O. Heme + H2O + trans,trans-Farnesyl diphosphate <=> Heme O + Diphosphate (R07411, EC 2.5.1.141). Catalysed by heme o synthase: NMP03_10320.
Heme O <=> Heme A. Heme O + H2O + 2 Acceptor <=> Heme A + 2 Reduced acceptor (R07412, EC 1.17.99.9). Catalysed by heme a synthase: NMP03_00885.
Hydroxyproline <=> L-1-Pyrroline-3-hydroxy-5-carboxylate. Hydroxyproline + NAD+ <=> L-1-Pyrroline-3-hydroxy-5-carboxylate + NADH + H+ (R03291, EC 1.5.1.2). Catalysed by pyrroline-5-carboxylate reductase: NMP03_07160.
Hydroxyproline <=> L-1-Pyrroline-3-hydroxy-5-carboxylate. Hydroxyproline + NADP+ <=> L-1-Pyrroline-3-hydroxy-5-carboxylate + NADPH + H+ (R03293, EC 1.5.1.2). Catalysed by pyrroline-5-carboxylate reductase: NMP03_07160.
alpha-D-Ribose 1-phosphate <=> D-Ribose 5-phosphate (R01057, EC 5.4.2.2). Catalysed by phosphoglucomutase: NMP03_14505.
UMP <=> UTP. UTP + H2O <=> UMP + Diphosphate (R00662, EC 3.6.1.9, 3.6.1.-). Catalysed by nucleoside triphosphate diphosphatase: mazG; nucleoside triphosphate pyrophosphatase: NMP03_10990, NMP03_12145.
UMP <=> Uridine. UMP + H2O <=> Uridine + Orthophosphate (R00963, EC 3.1.3.5). Catalysed by 5'/3'-nucleotidase: surE.
Thiamin diphosphate <=> Thiamin monophosphate. Thiamin diphosphate + H2O <=> Thiamin monophosphate + Orthophosphate (R00615, EC 3.6.1.-). Catalysed by ribosome biogenesis GTPase / thiamine phosphate phosphatase: rsgA.
Thiamin diphosphate <=> Thiamin triphosphate. Thiamin diphosphate + ADP <=> Thiamin triphosphate + AMP (R11319, EC 2.7.4.3). Catalysed by adenylate kinase: NMP03_01415.
Inositol 1-phosphate <=> myo-Inositol. Inositol 1-phosphate + H2O <=> myo-Inositol + Orthophosphate (R01185, EC 3.1.3.25). Catalysed by myo-inositol-1(or 4)-monophosphatase: NMP03_03415, NMP03_11155.
Menaquinone <=> Menaquinol. Menaquinone + H+ + NADH <=> Menaquinol + NAD+ (R02964, EC 1.6.5.2). Catalysed by NAD(P)H dehydrogenase (quinone): wrbA (NMP03_00265).
2-Polyprenyl-6-methoxyphenol <=> 2-Polyprenyl-6-methoxy-1,4-benzoquinone. 2-Polyprenyl-6-methoxyphenol + Oxygen <=> 2-Polyprenyl-6-methoxy-1,4-benzoquinone + H2O (R08773, EC 1.14.13.-). Catalysed by 2-octaprenyl-6-methoxyphenol hydroxylase: NMP03_11990.
2-Polyprenyl-6-methoxy-1,4-benzoquinone <=> 2-Polyprenyl-3-methyl-6-methoxy-1,4-benzoquinone. 2-Polyprenyl-6-methoxy-1,4-benzoquinone + S-Adenosyl-L-methionine <=> 2-Polyprenyl-3-methyl-6-methoxy-1,4-benzoquinone + S-Adenosyl-L-homocysteine (R08774). Catalysed by demethylmenaquinone methyltransferase / 2-methoxy-6-polyprenyl-1,4-benzoquinol methylase: NMP03_01965.
2-Polyprenyl-3-methyl-6-methoxy-1,4-benzoquinone <=> 2-Polyprenyl-3-methyl-5-hydroxy-6-methoxy-1,4-benzoquinone. 2-Polyprenyl-3-methyl-6-methoxy-1,4-benzoquinone + Reduced acceptor + Oxygen <=> 2-Polyprenyl-3-methyl-5-hydroxy-6-methoxy-1,4-benzoquinone + Acceptor + H2O (R08775, EC 1.14.13.-). Catalysed by 3-demethoxyubiquinol 3-hydroxylase: NMP03_11775.
Links Ubiquinol and Ubiquinone. 2 Ubiquinol + Oxygen + 4 H+ <=> 2 Ubiquinone + 2 H2O + 4 H+ (R11325, EC 7.1.1.7). Catalysed by cytochrome bd ubiquinol oxidase subunit I: NMP03_01870; cytochrome bd ubiquinol oxidase subunit II: cydB (NMP03_01875).
Carboxynorspermidine <=> Norspermidine. Carboxynorspermidine <=> Norspermidine + CO2 (R09082, EC 4.1.1.96). Catalysed by carboxynorspermidine decarboxylase: NMP03_03155.
meso-2,6-Diaminoheptanedioate <=> UDP-N-acetylmuramoyl-L-alanyl-gamma-D-glutamyl-meso-2,6-diaminopimelate. ATP + UDP-N-acetylmuramoyl-L-alanyl-D-glutamate + meso-2,6-Diaminoheptanedioate <=> ADP + Orthophosphate + UDP-N-acetylmuramoyl-L-alanyl-gamma-D-glutamyl-meso-2,6-diaminopimelate (R02788, EC 6.3.2.13). Catalysed by UDP-N-acetylmuramoyl-L-alanyl-D-glutamate--2,6-diaminopimelate ligase: NMP03_00650.
UDP-N-acetylmuramoyl-L-alanyl-gamma-D-glutamyl-meso-2,6-diaminopimelate <=> UDP-N-acetylmuramoyl-L-alanyl-D-glutamyl-6-carboxy-L-lysyl-D-alanyl-D-alanine. ATP + UDP-N-acetylmuramoyl-L-alanyl-gamma-D-glutamyl-meso-2,6-diaminopimelate + D-Alanyl-D-alanine <=> ADP + Orthophosphate + UDP-N-acetylmuramoyl-L-alanyl-D-glutamyl-6-carboxy-L-lysyl-D-alanyl-D-alanine (R04617, EC 6.3.2.10). Catalysed by UDP-N-acetylmuramoyl-tripeptide--D-alanyl-D-alanine ligase: murF (NMP03_00655).
UDP-N-acetylmuramoyl-L-alanyl-D-glutamyl-6-carboxy-L-lysyl-D-alanyl-D-alanine <=> Undecaprenyl-diphospho-N-acetylmuramoyl-L-alanyl-D-glutamyl-meso-2,6-diaminopimeloyl-D-alanyl-D-alanine. UDP-N-acetylmuramoyl-L-alanyl-D-glutamyl-6-carboxy-L-lysyl-D-alanyl-D-alanine + di-trans,poly-cis-Undecaprenyl phosphate <=> UMP + Undecaprenyl-diphospho-N-acetylmuramoyl-L-alanyl-D-glutamyl-meso-2,6-diaminopimeloyl-D-alanyl-D-alanine (R05630, EC 2.7.8.13). Catalysed by phospho-N-acetylmuramoyl-pentapeptide-transferase: mraY (NMP03_00660).
Undecaprenyl-diphospho-N-acetylmuramoyl-L-alanyl-D-glutamyl-meso-2,6-diaminopimeloyl-D-alanyl-D-alanine <=> Undecaprenyl-diphospho-N-acetylmuramoyl-(N-acetylglucosamine)-L-alanyl-D-glutamyl-meso-2,6-diaminopimeloyl-D-alanyl-D-alanine. Undecaprenyl-diphospho-N-acetylmuramoyl-L-alanyl-D-glutamyl-meso-2,6-diaminopimeloyl-D-alanyl-D-alanine + UDP-N-acetyl-alpha-D-glucosamine <=> Undecaprenyl-diphospho-N-acetylmuramoyl-(N-acetylglucosamine)-L-alanyl-D-glutamyl-meso-2,6-diaminopimeloyl-D-alanyl-D-alanine + UDP (R05032, EC 2.4.1.227). Catalysed by UDP-N-acetylglucosamine--N-acetylmuramyl-(pentapeptide) pyrophosphoryl-undecaprenol N-acetylglucosamine transferase: NMP03_00675.
UDP-glucose <=> D-Glucose 1-phosphate. UDP-glucose + H2O <=> UMP + D-Glucose 1-phosphate (R00287, EC 3.6.1.9). Catalysed by nucleoside triphosphate diphosphatase: mazG.
Sucrose <=> D-Glucose + D-Fructose. Sucrose + H2O <=> D-Fructose + D-Glucose (R00801, EC 3.2.1.20). Catalysed by alpha-glucosidase: NMP03_12990, NMP03_15155.
UDP-glucose <=> alpha,alpha'-Trehalose 6-phosphate. UDP-glucose + alpha-D-Glucose 6-phosphate <=> UDP + alpha,alpha'-Trehalose 6-phosphate (R02737, EC 2.4.1.15). Catalysed by trehalose 6-phosphate synthase: NMP03_02340.
alpha,alpha'-Trehalose 6-phosphate <=> alpha,alpha-Trehalose. alpha,alpha'-Trehalose 6-phosphate + H2O <=> alpha,alpha-Trehalose + Orthophosphate (R02778, EC 3.1.3.12). Catalysed by trehalose 6-phosphate phosphatase: otsB (NMP03_02330).
Cellobiose <=> D-Glucose. Cellobiose + H2O <=> 2 D-Glucose (R00306, EC 3.2.1.21). Catalysed by beta-glucosidase: NMP03_03340, NMP03_03785, NMP03_08180.
Cellulose <=> Cellodextrin. Cellulose + H2O <=> Cellulose + Cellodextrin (R11307, EC 3.2.1.4). Catalysed by endoglucanase: NMP03_08175, NMP03_15150.
Cellodextrin <=> Cellobiose. Cellodextrin + (n-2) H2O <=> (n-2) D-Glucose + Cellobiose (R02887, EC 3.2.1.21). Catalysed by beta-glucosidase: NMP03_03340, NMP03_03785, NMP03_08180.
Cellodextrin <=> Cellobiose (R11308, EC 3.2.1.4). Catalysed by endoglucanase: NMP03_08175, NMP03_15150.
beta-D-Glucoside <=> D-Glucose. beta-D-Glucoside + H2O <=> D-Glucose + ROH (R03527, EC 3.2.1.21). Catalysed by beta-glucosidase: NMP03_03340, NMP03_03785, NMP03_08180.
D-Glucuronolactone <=> D-Glucarate. D-Glucuronolactone + NAD+ + 2 H2O <=> D-Glucarate + NADH + H+ (R02957, EC 1.2.1.3). Catalysed by aldehyde dehydrogenase (NAD+): NMP03_09505.
O-Succinyl-L-homoserine <=> L-Homocysteine. O-Succinyl-L-homoserine + Hydrogen sulfide <=> L-Homocysteine + Succinate (R01288, EC 2.5.1.-). Catalysed by O-succinylhomoserine sulfhydrylase: NMP03_00825.
Indole-3-acetaldehyde <=> Indole-3-acetate. Indole-3-acetaldehyde + NAD+ + H2O <=> Indole-3-acetate + NADH + H+ (R02678, EC 1.2.1.3). Catalysed by aldehyde dehydrogenase (NAD+): NMP03_09505.
(Indol-3-yl)acetamide <=> Indole-3-acetate. (Indol-3-yl)acetamide + H2O <=> Indole-3-acetate + Ammonia (R03096, EC 3.5.1.4). Catalysed by amidase: NMP03_04835, NMP03_06860.
L-Formylkynurenine <=> Formylanthranilate. L-Formylkynurenine + H2O <=> Formylanthranilate + L-Alanine (R03936, EC 3.7.1.3). Catalysed by kynureninase: kynU.
Anthranilate <=> L-Kynurenine. L-Kynurenine + H2O <=> Anthranilate + L-Alanine (R00987, EC 3.7.1.3). Catalysed by kynureninase: kynU.
3-Hydroxyanthranilate <=> Cinnavalininate. 2 3-Hydroxyanthranilate + 4 Oxygen <=> Cinnavalininate + 2 Superoxide + 2 Hydrogen peroxide + 2 H+ (R02670, EC 1.11.1.21, 1.11.1.6). Catalysed by catalase: NMP03_05800; catalase-peroxidase: katG.
Nicotinate D-ribonucleotide <=> Deamino-NAD+. Deamino-NAD+ + H2O <=> AMP + Nicotinate D-ribonucleotide (R03004, EC 3.6.1.22, 3.6.1.9). Catalysed by NAD+ diphosphatase: nudC (NMP03_11460); nucleoside triphosphate diphosphatase: mazG.
Nicotinate D-ribonucleotide <=> Nicotinate D-ribonucleoside. Nicotinate D-ribonucleotide + H2O <=> Nicotinate D-ribonucleoside + Orthophosphate (R03346, EC 3.1.3.5). Catalysed by 5'/3'-nucleotidase: surE.
NAD+ <=> NADP+. ATP + NAD+ <=> ADP + NADP+ (R00104, EC 2.7.1.23). Catalysed by NAD+ kinase: NMP03_05125.
NAD+ <=> Nicotinamide. NAD+ + Histone N6-acetyl-L-lysine + H2O <=> Nicotinamide + Histone-L-lysine + O-Acetyl-ADP-ribose + H+ (R10633, EC 2.3.1.286). Catalysed by NAD-dependent protein deacetylase/lipoamidase: NMP03_14825.
NAD+ <=> Nicotinamide. NAD+ + Protein N6-acetyl-L-lysine + H2O <=> Nicotinamide + Protein lysine + O-Acetyl-ADP-ribose + H+ (R10634, EC 2.3.1.286). Catalysed by NAD-dependent protein deacetylase/lipoamidase: NMP03_14825.
NAD+ <=> NADP+. NADPH + NAD+ + H+ <=> NADP+ + NADH + H+ (R13176, EC 7.1.1.1). Catalysed by proton-translocating NAD(P)+ transhydrogenase subunit alpha: NMP03_14915, NMP03_14930; proton-translocating NAD(P)+ transhydrogenase subunit beta: NMP03_14935.
dGDP <=> dGTP. dGTP + Pyruvate <=> dGDP + Phosphoenolpyruvate (R01858, EC 2.7.1.40). Catalysed by pyruvate kinase: pyk.
dGDP <=> dGMP. ATP + dGMP <=> ADP + dGDP (R02090, EC 2.7.4.8). Catalysed by guanylate kinase: gmk.
dCDP <=> dCMP. ATP + dCMP <=> ADP + dCDP (R01665, EC 2.7.4.25). Catalysed by CMP/dCMP kinase: cmk.
4-Methyl-2-oxopentanoate <=> L-Leucine. L-Leucine + H2O + NAD+ <=> 4-Methyl-2-oxopentanoate + Ammonia + NADH + H+ (R01088, EC 1.4.1.9). Catalysed by leucine dehydrogenase: NMP03_03030.
Links Enzyme N6-(lipoyl)lysine + 4-Methyl-2-oxopentanoate and [Dihydrolipoyllysine-residue (2-methylpropanoyl)transferase] S-(3-methylbutanoyl)dihydrolipoyllysine. 4-Methyl-2-oxopentanoate + Enzyme N6-(lipoyl)lysine <=> [Dihydrolipoyllysine-residue (2-methylpropanoyl)transferase] S-(3-methylbutanoyl)dihydrolipoyllysine + CO2 (R01702, EC 1.2.4.4). Catalysed by 2-oxoisovalerate dehydrogenase E1 component subunit alpha: NMP03_11510; 2-oxoisovalerate dehydrogenase E1 component subunit beta: NMP03_11505.
L-Alanine <=> Pyruvate. L-Alanine + NAD+ + H2O <=> Pyruvate + Ammonia + NADH + H+ (R00396, EC 1.4.1.1). Catalysed by alanine dehydrogenase: ald (NMP03_03045).
L-Alanine <=> D-Alanine (R00401, EC 5.1.1.1). Catalysed by alanine racemase: NMP03_06735.
4-Guanidinobutanamide <=> 4-Guanidinobutanoate. 4-Guanidinobutanamide + H2O <=> 4-Guanidinobutanoate + Ammonia (R03180, EC 3.5.1.4). Catalysed by amidase: NMP03_04835, NMP03_06860.
L-Arginine <=> D-Arginine (R00567, EC 5.1.1.10). Catalysed by amino-acid racemase: NMP03_06865.
Indole <=> L-Tryptophan. L-Serine + Indole <=> L-Tryptophan + H2O (R00674, EC 4.2.1.20). Catalysed by tryptophan synthase alpha chain: trpA; tryptophan synthase beta chain: trpB.
Pyridoxal phosphate <=> Pyridoxamine phosphate. Pyridoxamine phosphate + H2O + Oxygen <=> Pyridoxal phosphate + Ammonia + Hydrogen peroxide (R00277, EC 1.4.3.5). Catalysed by pyridoxamine 5'-phosphate oxidase: pdxH.
O-Phospho-L-serine <=> L-Cysteine. O-Phospho-L-serine + Hydrogen sulfide <=> L-Cysteine + Orthophosphate (R07274, EC 2.5.1.47). Catalysed by cysteine synthase: NMP03_00620, cysK.
Tryptamine <=> Indole-3-acetaldehyde. Tryptamine + H2O + Oxygen <=> Indole-3-acetaldehyde + Ammonia + Hydrogen peroxide (R02173, EC 1.4.3.4). Catalysed by monoamine oxidase: NMP03_03745.
Thymidine <=> dTMP. ATP + Thymidine <=> ADP + dTMP (R01567, EC 2.7.1.21). Catalysed by thymidine kinase: NMP03_12900.
dTTP <=> dTMP. dTTP + H2O <=> dTMP + Diphosphate (R11323, EC 3.6.1.9, 3.6.1.-). Catalysed by nucleoside triphosphate diphosphatase: mazG; nucleoside triphosphate pyrophosphatase: NMP03_10990, NMP03_12145.
Thymidine <=> dTMP. dTMP + H2O <=> Thymidine + Orthophosphate (R01569, EC 3.1.3.5). Catalysed by 5'/3'-nucleotidase: surE.
7,8-Diaminononanoate <=> 8-Amino-7-(carboxyamino)nonanoate. 7,8-Diaminononanoate + CO2 <=> 8-Amino-7-(carboxyamino)nonanoate (R12933, EC 6.3.3.3). Catalysed by dethiobiotin synthetase: bioD.
3-Hydroxypimeloyl-CoA <=> 3-Oxopimeloyl-CoA. 3-Hydroxypimeloyl-CoA + NAD+ <=> 3-Oxopimeloyl-CoA + NADH + H+ (R05305, EC 1.1.1.35). Catalysed by 3-hydroxyacyl-CoA dehydrogenase: NMP03_04830.
Biotin <=> Biotinyl-5'-AMP. ATP + Biotin <=> Diphosphate + Biotinyl-5'-AMP (R01074, EC 6.3.4.15). Catalysed by BirA family transcriptional regulator, biotin operon repressor / biotin---[acetyl-CoA-carboxylase] ligase: NMP03_03500.
Biotinyl-5'-AMP <=> Holo-[carboxylase]. Biotinyl-5'-AMP + Apo-[carboxylase] <=> AMP + Holo-[carboxylase] (R05145, EC 6.3.4.15). Catalysed by BirA family transcriptional regulator, biotin operon repressor / biotin---[acetyl-CoA-carboxylase] ligase: NMP03_03500.
HCO3- <=> CO2. HCO3- + H+ <=> CO2 + H2O (R10092, EC 4.2.1.1). Catalysed by carbonic anhydrase: NMP03_04430.
alpha-Maltose 1-phosphate <=> Amylose. alpha-Maltose 1-phosphate + Amylose(n) <=> Orthophosphate + Amylose(n+2) (R09994, EC 2.4.99.16). Catalysed by starch synthase (maltosyl-transferring): NMP03_04770.
Starch <=> Dextrin. Starch <=> Dextrin + Maltose (R02112, EC 3.2.1.1). Catalysed by maltose alpha-D-glucosyltransferase / alpha-amylase: treS (NMP03_04765).
Maltodextrin <=> Maltose. Maltodextrin + H2O <=> Maltose (R11262, EC 3.2.1.1). Catalysed by maltose alpha-D-glucosyltransferase / alpha-amylase: treS.
Maltose <=> D-Glucose. Maltose + H2O <=> 2 D-Glucose (R00028, EC 3.2.1.20). Catalysed by alpha-glucosidase: NMP03_12990, NMP03_15155.
Maltose <=> alpha,alpha-Trehalose (R01557, EC 5.4.99.16). Catalysed by maltose alpha-D-glucosyltransferase / alpha-amylase: treS.
Maltose <=> D-Glucose. Amylose + n D-Glucose <=> n Maltose (R05196, EC 2.4.1.25). Catalysed by 4-alpha-glucanotransferase: malQ.
Tetrahydrobiopterin <=> 4a-Hydroxytetrahydrobiopterin. L-Phenylalanine + Tetrahydrobiopterin + Oxygen <=> L-Tyrosine + 4a-Hydroxytetrahydrobiopterin (R07211, EC 1.14.16.1). Catalysed by phenylalanine-4-hydroxylase: phhA.
4a-Hydroxytetrahydrobiopterin <=> Dihydrobiopterin. 4a-Hydroxytetrahydrobiopterin <=> Dihydrobiopterin + H2O (R04734, EC 4.2.1.96). Catalysed by 4a-hydroxytetrahydrobiopterin dehydratase: NMP03_10380.
Tetrahydrobiopterin <=> 7,8-Dihydrobiopterin. Tetrahydrobiopterin + NADP+ <=> 7,8-Dihydrobiopterin + NADPH + H+ (R11765, EC 1.5.1.3). Catalysed by dihydrofolate reductase: NMP03_09860.
Naringenin <=> Naringenin 7-O-beta-D-glucoside. Naringenin 7-O-beta-D-glucoside + H2O <=> Naringenin + beta-D-Glucose (R13081, EC 3.2.1.21). Catalysed by beta-glucosidase: NMP03_03340, NMP03_03785, NMP03_08180.
Tyramine <=> 4-Hydroxyphenylacetaldehyde. Tyramine + H2O + Oxygen <=> 4-Hydroxyphenylacetaldehyde + Ammonia + Hydrogen peroxide (R02382, EC 1.4.3.4). Catalysed by monoamine oxidase: NMP03_03745.
1-Hydroxy-1,2-dihydrolycopene <=> 3,4-Dihydroanhydrorhodovibrin. 1-Hydroxy-1,2-dihydrolycopene + S-Adenosyl-L-methionine <=> 3,4-Dihydroanhydrorhodovibrin + S-Adenosyl-L-homocysteine (R07527, EC 2.1.1.210). Catalysed by demethylspheroidene O-methyltransferase: NMP03_02110.
3,4-Dihydroanhydrorhodovibrin <=> 3',4'-Dihydrorhodovibrin. 3,4-Dihydroanhydrorhodovibrin + H2O <=> 3',4'-Dihydrorhodovibrin (R07528, EC 4.2.1.131). Catalysed by carotenoid 1,2-hydratase: NMP03_02100.
3',4'-Dihydrorhodovibrin <=> 3,4,3',4'-Tetrahydrospirilloxanthin. 3',4'-Dihydrorhodovibrin + S-Adenosyl-L-methionine <=> 3,4,3',4'-Tetrahydrospirilloxanthin + S-Adenosyl-L-homocysteine (R07529, EC 2.1.1.210). Catalysed by demethylspheroidene O-methyltransferase: NMP03_02110.
(S)-4-Hydroxymandelonitrile <=> Dhurrin. Dhurrin + H2O <=> (S)-4-Hydroxymandelonitrile + beta-D-Glucose (R10035, EC 3.2.1.21). Catalysed by beta-glucosidase: NMP03_03340, NMP03_03785, NMP03_08180.
Reduced FMN <=> FMN. Reduced FMN + NADP+ <=> FMN + NADPH + H+ (R05706, EC 1.5.1.38). Catalysed by FMN reductase: NMP03_13840.
S-(Hydroxymethyl)glutathione <=> S-Formylglutathione. S-(Hydroxymethyl)glutathione + NAD+ <=> S-Formylglutathione + NADH + H+ (R06983, EC 1.1.1.284). Catalysed by S-(hydroxymethyl)glutathione dehydrogenase / alcohol dehydrogenase: NMP03_04875, NMP03_05920.
S-Formylglutathione <=> Formate. S-Formylglutathione + H2O <=> Formate + Glutathione (R00527, EC 3.1.2.12). Catalysed by S-formylglutathione hydrolase: fghA (NMP03_05910).
Dopamine <=> 3,4-Dihydroxyphenylacetaldehyde. Dopamine + H2O + Oxygen <=> 3,4-Dihydroxyphenylacetaldehyde + Ammonia + Hydrogen peroxide (R04300, EC 1.4.3.4). Catalysed by monoamine oxidase: NMP03_03745.
